# Cardiolipin Biosynthesis CL(a-13:0/i-16:0/i-19:0/i-13:0)[rac] (SMP0440130)

Organism: Homo sapiens
Category: Metabolite Pathway / Metabolic

## Summary
Cardiolipin (CL) is an important component of the inner mitochondrial membrane where it constitutes about 20% of the total lipid composition. It is essential for the optimal function of numerous enzymes that are involved in mitochondrial energy metabolism (Wikipedia). Cardiolipin biosynthesis occurs mainly in the mitochondria, but there also exists an alternative synthesis route for CDP-diacylglycerol that takes place in the endoplasmic reticulum. This second route may supplement this pathway. All membrane-localized enzymes are coloured dark green in the image. First, dihydroxyacetone phosphate (or glycerone phosphate) from glycolysis is used by the cytosolic enzyme glycerol-3-phosphate dehydrogenase [NAD(+)] to synthesize sn-glycerol 3-phosphate. Second, the mitochondrial outer membrane enzyme glycerol-3-phosphate acyltransferase esterifies an acyl-group to the sn-1 position of sn-glycerol 3-phosphate to form 1-acyl-sn-glycerol 3-phosphate (lysophosphatidic acid or LPA). Third, the enzyme 1-acyl-sn-glycerol-3-phosphate acyltransferase converts LPA into phosphatidic acid (PA or 1,2-diacyl-sn-glycerol 3-phosphate) by esterifying an acyl-group to the sn-2 position of the glycerol backbone. PA is then transferred to the inner mitochondrial membrane to continue cardiolipin synthesis. Fourth, magnesium-dependent phosphatidate cytidylyltransferase catalyzes the conversion of PA into CDP-diacylglycerol. Fifth, CDP-diacylglycerol--glycerol-3-phosphate 3-phosphatidyltransferase synthesizes phosphatidylglycerophosphate (PGP). Sixth, phosphatidylglycerophosphatase and protein-tyrosine phosphatase dephosphorylates PGP to form phosphatidylglycerol (PG). Last, cardiolipin synthase catalyzes the synthesis of cardiolipin by transferring a phosphatidyl group from a second CDP-diacylglycerol to PG. It requires a divalent metal cation cofactor.

## References
PMID 16678169, PMID 21173190, PMID 22409430, PMID 16460752, PMID 24549054, PMID 7772607, PMID 14702039, PMID 17974005